Pentose Phosphate Pathway in Escherichia coli str. K-12 substr. MG1655
Subsystem of Reference model ecol, a genome-scale metabolic model of Escherichia coli str. K-12 substr. MG1655. It holds 12 reactions and 15 genes.
The model file names no subsystems; reactions are grouped by the subsystem or pathway that their identifiers have in BiGG, VMH, KEGG or MetaCyc, so a group may be only a fragment of its pathway.

- D-Glucose 6-phosphate + NADP+ <=> 6-phospho-D-glucono-1,5-lactone + H+ + NADPH in the cytoplasm. glucose 6-phosphate dehydrogenase (EC 1.1.1.49), encoded by zwf [b1852].
- 6-phospho-D-glucono-1,5-lactone + H2O => 6-Phospho-D-gluconate + H+ in the cytoplasm. 6-phosphogluconolactonase (EC 3.1.1.31), encoded by pgl [b0767].
- 6-Phospho-D-gluconate => 2-Dehydro-3-deoxy-D-gluconate 6-phosphate + H2O in the cytoplasm. 6-phosphogluconate dehydratase (EC 4.2.1.12), encoded by edd [b1851].
- 2-Dehydro-3-deoxy-D-gluconate 6-phosphate => Glyceraldehyde 3-phosphate + Pyruvate in the cytoplasm. 2-dehydro-3-deoxy-phosphogluconate aldolase (EC 4.1.2.14), encoded by eda [b1850].
- Glyceraldehyde 3-phosphate + Sedoheptulose 7-phosphate <=> D-Erythrose 4-phosphate + D-Fructose 6-phosphate in the cytoplasm. transaldolase (EC 2.2.1.2), encoded by talA [b2464] or talB [b0008].
- Sedoheptulose 1,7-bisphosphate <=> Dihydroxyacetone phosphate + D-Erythrose 4-phosphate in the cytoplasm. Sedoheptulose 1,7-bisphosphate D-glyceraldehyde-3-phosphate-lyase (EC 4.1.2.13), encoded by fbaA [b2925].
- D-Erythrose 4-phosphate + D-Xylulose 5-phosphate <=> D-Fructose 6-phosphate + Glyceraldehyde 3-phosphate in the cytoplasm. transketolase (EC 2.2.1.1), encoded by tktA [b2935] or tktB [b2465].
- alpha-D-Ribose 5-phosphate + D-Xylulose 5-phosphate <=> Glyceraldehyde 3-phosphate + Sedoheptulose 7-phosphate in the cytoplasm. transketolase (EC 2.2.1.1), encoded by tktA [b2935] or tktB [b2465].
- ATP + Sedoheptulose 7-phosphate => ADP + H+ + Sedoheptulose 1,7-bisphosphate in the cytoplasm. phosphofructokinase (s7p) (EC 2.7.1.11), encoded by pfkA [b3916].
- 6-Phospho-D-gluconate + NADP+ => CO2 + NADPH + D-Ribulose 5-phosphate in the cytoplasm. phosphogluconate dehydrogenase (EC 1.1.1.44), encoded by gnd [b2029].
- D-Ribulose 5-phosphate <=> D-Xylulose 5-phosphate in the cytoplasm. ribulose 5-phosphate 3-epimerase (EC 5.1.3.1), encoded by sgcE [b4301] or rpe [b3386].
- alpha-D-Ribose 5-phosphate <=> D-Ribulose 5-phosphate in the cytoplasm. ribose-5-phosphate isomerase (EC 5.3.1.6), encoded by rpiA [b2914] or rpiB [b4090].